Methane metabolism in Saccharomyces cerevisiae S288C
Subsystem of iFF708 (Sophlechim/Modelagem-in-silico-de-plataformas-microbianas-em-escala-gen-mica), a genome-scale metabolic model of Saccharomyces cerevisiae S288C. It holds 3 reactions and 3 genes.

1. Formate dehydrogenase 2 (YPL275W), EC 1.2.1.2
   formate_CH2O2 + NAD(+)_C21H27N7O14P2 -> NADH_C21H29N7O14P2 + CO2_CO2  (cytosol)
   Genes: FDH2 [YPL275W]

2. Formate dehydrogenase 2 (YPL276W), EC 1.2.1.2
   formate_CH2O2 + NAD(+)_C21H27N7O14P2 -> NADH_C21H29N7O14P2 + CO2_CO2  (cytosol)
   Genes: YPL276W

3. Formate dehydrogenase 1 (FDH1), EC 1.2.1.2
   formate_CH2O2 + NAD(+)_C21H27N7O14P2 -> NADH_C21H29N7O14P2 + CO2_CO2  (cytosol)
   Genes: FDH1 [YOR388C]

Genes: FDH2, YPL276W, FDH1